Purine metabolism in an organism or community that the file does not name
Subsystem of 1496.6005.PATRIC.KEGGprot.bhi (csbl/cdifficile_diet_interactions), a genome-scale metabolic model of an organism or community that the file does not name. It holds 73 reactions and 86 genes.
The model file names no subsystems; reactions are grouped by the subsystem or pathway that their identifiers have in BiGG, VMH, KEGG or MetaCyc, so a group may be only a fragment of its pathway.
Identifiers like salo:EF888_12865 are KEGG genes, often of other species, which seem to stand in for this genome's matching genes.

- APS + ATP => Sulfate + AppppA + H+ in the cytosol. APS:ATP adenylyltransferase (EC 2.7.7.53), encoded by salo:EF888_12865 or mets:DK389_12320.
- H2O + AppppA <=> ATP + AMP + H+ in the cytosol. P1,P4-Bis(5'-Adenosyl)-Tetraphosphate Adenylohydrolase (EC 3.6.1.17, 3.6.1.61), encoded by dmr:Deima_2556 or tth:TT_C1859.
- ATP + ADP => Phosphate + H+ + AppppA in the cytosol. ADP:ATP adenylyltransferase (EC 2.7.7.53), encoded by salo:EF888_12865 or mets:DK389_12320.
- ATP + GTP <=> Guanosine 5'-triphosphate,3'-diphosphate + AMP + 2 H+ in the cytosol. Gtp Diphosphokinase (EC 2.7.6.5), encoded by aqt:FN924_06445 or cdf:CD630_27440 or cdf:CD630_03450.
- H2O + Guanosine 5'-triphosphate,3'-diphosphate => Guanosine 3',5'-bis(diphosphate) + Phosphate + H+ in the cytosol. Guanosine-5'-Triphosphate,3'-Diphosphate Pyrophosphatase (EC 3.6.1.11, 3.6.1.40), encoded by tid:Thein_0147 or cdf:CD630_34910.
- H2O + Guanosine 3',5'-bis(diphosphate) => PPi + GDP in the cytosol. Guanosine-3',5'-bis(diphosphate) 3'-pyrophosphohydrolase (EC 3.1.7.2), encoded by cdf:CD630_27440.
- 5-Amino-4-imidazolecarboxyamide + PRPP => AICAR + PPi + H+ in the cytosol. 1-(5'-Phosphoribosyl)-5-Amino-4-Imidazolecarboxamide:Pyrophosphate Phosphoribosyltransferase (EC 2.4.2.7), encoded by cdf:CD630_27450 or syf:Synpcc7942_2454.
- 10-Formyltetrahydrofolate + AICAR <=> FAICAR + Tetrahydrofolate in the cytosol. 10-Formyltetrahydrofolate:5'-phosphoribosyl-5-amino-4- (EC 2.1.2.3), encoded by cdc:CD196_0233 or lld:P620_08300 or cdf:CD630_08410.
- GAR + 10-Formyltetrahydrofolate <=> H+ + Tetrahydrofolate + N-Formyl-GAR in the cytosol. Phosphoribosylglycinamide Formyltransferase (EC 2.1.2.2), encoded by cdf:CD630_02220.
- N-Formyl-GAR + H2O + ATP + L-Glutamine => ADP + Phosphate + L-Glutamate + H+ + 5'-Phosphoribosylformylglycinamidine in the cytosol. Phosphoribosylformylglycinamidine Synthase (EC 6.3.5.3), encoded by hco:LOKO_01542 or cdc:CD196_0235.
- 5'-Phosphoribosylformylglycinamidine + ATP <=> AIR + ADP + Phosphate + H+ in the cytosol. Phosphoribosylformylglycinamidine Cyclo-Ligase (EC 6.3.3.1), encoded by clt:CM240_2724 or cdf:CD630_02210 or bpro:PMF13cell1_05378.
- FAICAR => IMP + H2O in the cytosol. IMP 1,2-hydrolase (decyclizing) (EC 2.1.2.3, 3.5.4.10), encoded by cdc:CD196_0233 or lld:P620_08300 or cdf:CD630_08410.
- H2O + NAD + IMP <=> NADH + H+ + XMP in the cytosol. IMP dehydrogenase (EC 1.1.1.205), encoded by mfs:MFS40622_0148 or mka:MK1600 or mru:mru_1208 or cdf:CD630_23350 or nir:NSED_00660.
- ATP + NH3 + XMP => PPi + AMP + 3 H+ + GMP in the cytosol. Gmp Synthetase (EC 6.3.4.1, 6.3.5.2), encoded by cdc:CD196_0211.
- ATP + H+ + GMP <=> GDP + ADP in the cytosol. Guanylate Kinase (EC 2.7.4.8), encoded by cdf:CD630_25880.
- H2O + GMP <=> Phosphate + Guanosine in the cytosol. 5'-AMP nucleotidase (EC 3.1.3.5), encoded by cdf:CD630_25370 or caqu:CAQU_08040 or tco:Theco_1499 or cck:Ccar_23420 or csh:Closa_3590.
- H2O + Guanosine <=> Guanine + beta-D-Ribofuranose in the cytosol. Guanosine ribohydrolase (EC 3.2.2.1), encoded by cdc:CD196_1605.
- Guanine + PRPP => GMP + PPi + H+ in the cytosol. Diphosphate 5-Phospho-Alpha-D-Ribosyltransferase (EC 2.4.2.22, 2.4.2.7, 2.4.2.8), encoded by cdf:CD630_23300 or cdf:CD630_27450 or syf:Synpcc7942_2454 or esg:EsVE80_15250 or cdc:CD196_3045 or cdf:CD630_26910.
- deoxyribose-1-phosphate + Guanine => Deoxyguanosine + Phosphate in the cytosol. Deoxyguanosine:orthophosphate ribosyltransferase (EC 2.4.2.1, 2.4.2.4), encoded by ols:Olsu_1422 or cdc:CD196_1084.
- Guanine + Ribose 1-phosphate => Guanosine + Phosphate in the cytosol. Purine Nucleoside Phosphorylase (EC 2.4.2.1, 2.4.2.15), encoded by ols:Olsu_1422 or cdc:CD196_1084 or cdf:CD630_16600.
- H2O + H+ + Guanine => NH3 + XAN in the cytosol. Guanine Deaminase (EC 3.5.4.3), encoded by cdc:CD196_1585.
- PRPP + XAN => XMP + PPi + H+ in the cytosol. Xmp:Pyrophosphate Phosphoribosyltransferase (EC 2.4.2.22, 2.4.2.8), encoded by cdf:CD630_23300 or esg:EsVE80_15250 or cdc:CD196_3045 or cdf:CD630_26910.
- H2O + ATP + L-Glutamine + XMP => PPi + AMP + L-Glutamate + 3 H+ + GMP in the cytosol. GMP synthase (EC 6.3.5.2), encoded by cdc:CD196_0211.
- H2O + XMP => Phosphate + Xanthosine in the cytosol. Xanthosine 5'-Phosphate Phosphohydrolase (EC 3.1.3.5), encoded by cdf:CD630_25370 or caqu:CAQU_08040 or tco:Theco_1499 or cck:Ccar_23420 or csh:Closa_3590.
- H2O + Xanthosine <=> D-Ribose + XAN in the cytosol. RXN0-363 (EC 3.2.2.1, 3.2.2.8), encoded by cdc:CD196_1605.
- H2O + NAD + XAN <=> Urate + NADH + H+ in the cytosol. Xanthine Dehydrogenase (EC 1.1.1.204, 1.17.1.4), encoded by mta:Moth_1999 or ssm:Spirs_2729 or bsu:BSU32510 or sgp:SpiGrapes_1153 or rob:CK5_30690.
- NADH + O2 + H+ + Urate => 5-Hydroxyisourate + H2O + NAD in the cytosol. Urate,Nadh:Oxygen Oxidoreductase (5-Hydroxyisourate Forming) (EC 1.14.13.113), encoded by kgy:EHF36_08190.
- H2O + NAD + HYXN <=> NADH + H+ + XAN in the cytosol. Hypoxanthine:Nad+ Oxidoreductase (EC 1.17.1.4), encoded by mta:Moth_1999 or ssm:Spirs_2729 or bsu:BSU32510 or sgp:SpiGrapes_1153 or rob:CK5_30690.
- XAN + Ribose 1-phosphate => Xanthosine + Phosphate in the cytosol. Xanthosine:Orthophosphate Ribosyltransferase (EC 2.4.2.-, 2.4.2.1), encoded by ols:Olsu_1422 or cdc:CD196_1084 or cdf:CD630_16600.
- H2O + Inosine <=> HYXN + beta-D-Ribofuranose in the cytosol. Inosinase (EC 3.2.2.1, 3.2.2.2), encoded by cdc:CD196_1605.
- Adenine + H2O + H+ <=> HYXN + NH3 in the cytosol. Adenine aminohydrolase (EC 3.5.4.2), encoded by pdf:CD630DERM_18200 or cdc:CD196_1740.
- HYXN + Ribose 1-phosphate => Inosine + Phosphate in the cytosol. Inosine:Phosphate Alpha-D-Ribosyltransferase (EC 2.4.2.1, 2.4.2.15), encoded by ols:Olsu_1422 or cdc:CD196_1084 or cdf:CD630_16600.
- H2O + IMP <=> Phosphate + Inosine in the cytosol. 5'-AMP nucleotidase (EC 3.1.3.5, 3.1.3.99), encoded by cdf:CD630_25370 or caqu:CAQU_08040 or tco:Theco_1499 or cck:Ccar_23420 or csh:Closa_3590.
- H2O + H+ + Adenosine <=> NH3 + Inosine in the cytosol. Adenosine Deaminase (EC 3.5.4.4), encoded by cdc:CD196_1666.
- HYXN + deoxyribose-1-phosphate => Deoxyinosine + Phosphate in the cytosol. Deoxyinosine:orthophosphate ribosyltransferase (EC 2.4.2.1, 2.4.2.4), encoded by ols:Olsu_1422 or cdc:CD196_1084.
- H2O + H+ + Deoxyadenosine <=> NH3 + Deoxyinosine in the cytosol. Deoxyadenosine Aminohydrolase (EC 3.5.4.4), encoded by cdc:CD196_1666.
- PRPP + HYXN => PPi + H+ + IMP in the cytosol. Hypoxanthine Phosphoribosyltransferase (EC 2.4.2.8), encoded by cdc:CD196_3045 or cdf:CD630_26910.
- GTP + L-Aspartate + IMP => Phosphate + GDP + 2 H+ + Adenylosuccinate in the cytosol. ADENYLOSUCCINATE-SYNTHASE-RXN (EC 6.3.4.4), encoded by cdf:CD630_36550.
- Adenylosuccinate <=> AMP + Fumarate in the cytosol. 6-N-(1,2-dicarboxyethyl)AMP AMP-lyase (EC 4.3.2.2), encoded by cdc:CD196_1197.
- SAICAR <=> Fumarate + AICAR in the cytosol. 6-N-(1,2-Dicarboxyethyl)Amp Amp-Lyase (EC 4.3.2.2), encoded by cdc:CD196_1197.
- H2O + Adenosine <=> Adenine + beta-D-Ribofuranose in the cytosol. N-Ribosyladenine Ribohydrolase (EC 3.2.2.1, 3.2.2.7), encoded by cdc:CD196_1605.
- PRPP + Adenine => PPi + AMP + H+ in the cytosol. ADENPRIBOSYLTRAN-RXN (EC 2.4.2.7, 2.4.2.8), encoded by cdf:CD630_27450 or syf:Synpcc7942_2454 or cdc:CD196_3045 or cdf:CD630_26910.
- Adenosine + Phosphate <=> Adenine + Ribose 1-phosphate in the cytosol. Purine Nucleoside Phosphorylase (EC 2.4.2.1), encoded by ols:Olsu_1422 or cdc:CD196_1084 or cdf:CD630_16600.
- Adenine + deoxyribose-1-phosphate => Deoxyadenosine + Phosphate in the cytosol. Deoxyadenosine:orthophosphate ribosyltransferase (EC 2.4.2.1), encoded by ols:Olsu_1422 or cdc:CD196_1084.
- ATP + Deoxyadenosine <=> ADP + H+ + dAMP in the cytosol. ATP:deoxyadenosine 5'-phosphotransferase (EC 2.7.1.76), no gene assigned.
- dAMP + H2O => Phosphate + Deoxyadenosine in the cytosol. 2'-Deoxyadenosine 5'-monophosphate phosphohydrolase (EC 3.1.3.5), encoded by cdf:CD630_25370 or caqu:CAQU_08040 or tco:Theco_1499 or cck:Ccar_23420 or csh:Closa_3590.
- ATP + H+ + dAMP <=> dADP + ADP in the cytosol. Atp:Damp Phosphotransferase (EC 2.7.4.11, 2.7.4.3), encoded by cdc:CD196_0100.
- Phosphoenolpyruvate + H+ + dADP <=> Pyruvate + dATP in the cytosol. dATP:pyruvate 2-O-phosphotransferase (EC 2.7.1.40), encoded by cdc:CD196_3170.
- H2O + ATP => ADP + Phosphate + H+ in the cytosol. 3.6.4.9-RXN (EC 3.6.1.15, 3.6.1.3, 3.6.1.5), encoded by ssg:Selsp_1416 or aaxa:NCTC10138_00241 or saf:SULAZ_1426 or cdf:CD630_21150 or csb:CLSA_c42790 or lacs:H4075_07010 or dvl:Dvul_0060 or cia:BEN51_12455.
- ADPribose + H2O => AMP + 2 H+ + ribose-5-phosphate in the cytosol. Adp-Ribose Pyrophosphatase (EC 3.6.1.-, 3.6.1.13, 3.6.1.21), encoded by mla:Mlab_0185 or cdf:CD630_12200 or phy:AJ81_03485 or erwi:GN242_01520 or cdf:CD630_17650.
- dITP + H2O => dIMP + PPi + 2 H+ in the cytosol. 2'-Deoxyinosine-5'-triphosphate pyrophosphohydrolase (EC 3.6.1.-, 3.6.1.19), encoded by fat:DVK85_12320 or ntr:B0W44_04475 or cst:CLOST_0588.
- H2O + GTP => PPi + 2 H+ + GMP in the cytosol. GTP diphosphohydrolase (diphosphate-forming) (EC 3.6.1.19, 3.6.1.8), encoded by fat:DVK85_12320 or ntr:B0W44_04475 or cst:CLOST_0588.
- dGTP + H2O => PPi + 2 H+ + dGMP in the cytosol. 2'-Deoxyguanosine 5'-triphosphate diphosphohydrolase (EC 3.6.1.-, 3.6.1.19), encoded by fat:DVK85_12320 or ntr:B0W44_04475 or cst:CLOST_0588.
- dGMP + ATP + H+ <=> dGDP + ADP in the cytosol. Dgmp Phosphotransferase (EC 2.7.4.12, 2.7.4.8), encoded by cdf:CD630_25880.
- H2O + dGMP => Phosphate + Deoxyguanosine in the cytosol. 2'-Deoxyguanosine 5'-monophosphate phosphohydrolase (EC 3.1.3.5), encoded by cdf:CD630_25370 or caqu:CAQU_08040 or tco:Theco_1499 or cck:Ccar_23420 or csh:Closa_3590.
- ITP + H2O => PPi + 2 H+ + IMP in the cytosol. Inosine 5'-triphosphate pyrophosphohydrolase (EC 3.6.1.-, 3.6.1.19, 3.6.1.8), encoded by fat:DVK85_12320 or ntr:B0W44_04475 or cst:CLOST_0588.
- 2',3'-Cyclic GMP + H2O <=> Gp + H+ in the cytosol. 2',3'-Cyclic GMP 3'-nucleotidohydrolase (EC 3.1.4.16), encoded by psor:RSJ16_04585 or psor:RSJ16_04590 or cck:Ccar_23420.
- H2O + Gp => Phosphate + Guanosine in the cytosol. 3'-nucleotidase (GMP) (EC 3.1.3.6), encoded by psor:RSJ16_04585 or psor:RSJ16_04590 or cck:Ccar_23420.
- 2',3'-Cyclic AMP + H2O <=> 3'-AMP + H+ in the cytosol. 2',3'-Cyclic AMP 3'-nucleotidohydrolase (EC 3.1.4.16), encoded by psor:RSJ16_04585 or psor:RSJ16_04590 or cck:Ccar_23420.
- H2O + 3'-AMP => Phosphate + Adenosine in the cytosol. 3'-Adenosine monophosphate phosphohydrolase (EC 3.1.3.6), encoded by psor:RSJ16_04585 or psor:RSJ16_04590 or cck:Ccar_23420.
- H2O + AMP => Phosphate + Adenosine in the cytosol. 5'-Nucleotidase (EC 3.1.3.5), encoded by cdf:CD630_25370 or caqu:CAQU_08040 or tco:Theco_1499 or cck:Ccar_23420 or csh:Closa_3590.
- PPi + APS => ATP + Sulfate in the cytosol. Sulfate Adenylyltransferase (EC 2.7.7.4), encoded by dvn:HQ394_03370 or ebi:EbC_35320 or azz:DEW08_13305 or cace:CACET_c13400 or age:AA314_06455 or siw:GH266_22410.
- ATP + APS <=> 3-phosphoadenylylsulfate + ADP + H+ in the cytosol. Adenylylsulfate Kinase (EC 2.7.1.25), encoded by dvn:HQ394_03370 or azz:DEW08_13305 or cace:CACET_c13400 or age:AA314_06455 or siw:GH266_22410.
- 5'-Phosphoribosyl-4-carboxy-5-aminoimidazole + ATP + L-Aspartate => SAICAR + ADP + Phosphate + 2 H+ in the cytosol. Phosphoribosylaminoimidazole-Succinocarboxamide Synthetase (EC 6.3.2.6), encoded by cdf:CD630_04890 or cdf:CD630_02190.
- ATP + AMP + H+ <=> 2 ADP in the cytosol. Adenylokinase (EC 2.7.4.3), encoded by cdc:CD196_0100.
- H2O + L-Glutamine + PRPP => 5-Phosphoribosylamine + PPi + L-Glutamate + H+ in the cytosol. Glutamine Ribosylpyrophosphate 5-Phosphate Amidotransferase (EC 2.4.2.14), encoded by cdf:CD630_02200.
- ATP + Glycine + 5-Phosphoribosylamine => ADP + Phosphate + H+ + GAR in the cytosol. Phosphoribosylglycinamide Synthetase (EC 6.3.4.13), encoded by cdc:CD196_0234.
- XppppX + H2O => H+ + XMP + XTP in the cytosol. P1,P4-Bis(5'-nucleosyl)-tetraphosphate nucleotidohydrolase (EC 3.6.1.17), encoded by tth:TT_C1859.
- XTP + H2O => PPi + 2 H+ + XMP in the cytosol. XTP pyrophosphohydrolase (EC 3.6.1.-, 3.6.1.19, 3.6.1.66), encoded by fat:DVK85_12320 or ntr:B0W44_04475 or cst:CLOST_0588.
- GppppG + H2O => GTP + H+ + GMP in the cytosol. Bis(5'-Nucleosyl)-Tetraphosphatase (Asymmetrical) (EC 3.6.1.17), encoded by tth:TT_C1859.
- 5'-Phosphoribosyl-4-carboxy-5-aminoimidazole => 5-phosphoribosyl-5-carboxyaminoimidazole + H+ in the cytosol. 5-carboxyamino-1-(5-phospho-D-ribosyl)imidazole carboxymutase (EC 5.4.99.18), encoded by cdf:CD630_02180 or apr:Apre_1105.
- ApppA + H2O => ADP + AMP + H+ in the cytosol. Bis(5'-Adenosyl)-Triphosphatase (EC 3.6.1.29), encoded by kdi:Krodi_0287.
- Allantoate + H2O + 2 H+ <=> Ureidoglycine + CO2 + NH3 in the cytosol. Allantoate deiminase (EC 3.5.3.9), encoded by cdc:CD196_1897.

Genes: salo:EF888_12865, mets:DK389_12320, cdf:CD630_23300, esg:EsVE80_15250, cdc:CD196_3045, cdf:CD630_26910, cdf:CD630_27450, syf:Synpcc7942_2454, aqt:FN924_06445, cdf:CD630_27440, cdf:CD630_03450, pdf:CD630DERM_18200, cdc:CD196_1740, mta:Moth_1999, ssm:Spirs_2729, bsu:BSU32510, sgp:SpiGrapes_1153, rob:CK5_30690, ssg:Selsp_1416, aaxa:NCTC10138_00241, saf:SULAZ_1426, cdf:CD630_21150, csb:CLSA_c42790, lacs:H4075_07010, dvl:Dvul_0060, cia:BEN51_12455, tid:Thein_0147, cdf:CD630_34910, cdc:CD196_0233, lld:P620_08300, cdf:CD630_08410, cdc:CD196_0211, kgy:EHF36_08190, cdf:CD630_25880, ols:Olsu_1422, cdc:CD196_1084, cdf:CD630_16600, mla:Mlab_0185, cdf:CD630_12200, phy:AJ81_03485, erwi:GN242_01520, cdf:CD630_17650, mfs:MFS40622_0148, mka:MK1600, mru:mru_1208, cdf:CD630_23350, nir:NSED_00660, fat:DVK85_12320, ntr:B0W44_04475, cst:CLOST_0588, dmr:Deima_2556, tth:TT_C1859, psor:RSJ16_04585, psor:RSJ16_04590, cck:Ccar_23420, cdf:CD630_25370, caqu:CAQU_08040, tco:Theco_1499, csh:Closa_3590, dvn:HQ394_03370, ebi:EbC_35320, azz:DEW08_13305, cace:CACET_c13400, age:AA314_06455, siw:GH266_22410, cdf:CD630_04890, cdf:CD630_02190, cdc:CD196_0100, cdf:CD630_02200, clt:CM240_2724, cdf:CD630_02210, bpro:PMF13cell1_05378, hco:LOKO_01542, cdc:CD196_0235, cdc:CD196_1197, cdf:CD630_36550, cdf:CD630_02220, cdf:CD630_02180, apr:Apre_1105, cdc:CD196_1605, cdc:CD196_0234, cdc:CD196_1585, kdi:Krodi_0287, cdc:CD196_3170, cdc:CD196_1897, cdc:CD196_1666